One subsystem of Carnobacterium_maltaromaticum_S41_bc36__testmultiplegenomes.RAST.fbamodel (TheMEMOLab/SalmonMicrobialGenomeAtlas_SMGA), a genome-scale metabolic model of Carnobacterium maltaromaticum: 16 reactions and 2 genes.
The model file names no subsystems; reactions are grouped by the subsystem or pathway that their identifiers have in BiGG, VMH, KEGG or MetaCyc, so a group may be only a fragment of its pathway.

reaction | equation | compartment | EC | gene rule | PMID
3 Hydroxytetradecanoly acyl carrier protein UDP N acetyl glucosamine 3 O 3 hydroxytetradecanoyltransferase | UDP-N-acetylglucosamine + H+ + HMA → UDP-3-O-(beta-hydroxymyristoyl)-N-acetylglucosamine + ACP | cytosol_0 | 2.3.1.129 | Carnobacterium_maltaromaticum_S41_bc36__testmultiplegenomes.RAST.CDS.1703 or Carnobacterium_maltaromaticum_S41_bc36__testmultiplegenomes.RAST.CDS.2320 | -
UDP 3 O 3R 3 hydroxymyristoyl N acetylglucosamine amidohydrolase | H2O + UDP-3-O-(beta-hydroxymyristoyl)-N-acetylglucosamine → UDP-3-O-(beta-hydroxymyristoyl)-D-glucosamine + Acetate | cytosol_0 | 3.5.1.108 | unknown gene | -
3R 3 hydroxymyristoyl acyl carrier protein UDP 3 O 3R 3 hydroxymyristoyl alpha D glucosamine N acetyltransferase | HMA + UDP-3-O-(beta-hydroxymyristoyl)-D-glucosamine → UDP-2,3-bis(3-hydroxytetradecanoyl)glucosamine + ACP | cytosol_0 | 2.3.1.191 | unknown gene | -
UDP 2 3 bis3 hydroxytetradecanoylglucosamine 2 3 bis 3 hydroxytetradecanoyl alpha D glucosaminyl 1 phosphate 2 3 bis3 hydroxytetradecanoyl glucosaminyltransferase | Lipid X + UDP-2,3-bis(3-hydroxytetradecanoyl)glucosamine → UDP + Lipid A disaccharide | cytosol_0 | 2.4.1.182 | unknown gene | -
ATP 2 3 2 3 tetrakis3 hydroxytetradecanoyl D glucosaminyl beta D 1 6 glucosaminyl alpha phosphate 4 O phosphotransferase | Lipid A disaccharide + ATP → ADP + H+ + Lipid IV(A) | cytosol_0 | 2.7.1.130 | unknown gene | -
CMP 3 deoxy D manno oct 2 ulosonate lipid IVA 3 deoxy D manno oct 2 ulosonate transferase | CMP-KDO + Lipid IV(A) → H+ + CMP + KDO-lipid IV(A) | cytosol_0 | 2.4.99.12 | unknown gene | -
CMP 3 deoxy D manno oct 2 ulosonate KDO lipid IVA 3 deoxy D manno oct 2 ulosonate transferase | CMP-KDO + KDO-lipid IV(A) → H+ + kdo2-lipid iva + CMP | cytosol_0 | 2.4.99.13 | unknown gene | -
Endotoxin Synthesis (lauroyl transferase) | Dodecanoyl-ACP + kdo2-lipid iva → Lauroyl-KDO2-lipid IV(A) + ACP | cytosol_0 | 2.3.1.-, 2.3.1.241 | unknown gene | -
Endotoxin Synthesis (myristoyl transferase) | Myristoyl-ACP + Lauroyl-KDO2-lipid IV(A) → ACP + kdo2-lipid a | cytosol_0 | 2.3.1.- | unknown gene | -
UDP 2 3 bis3R 3 hydroxymyristoyl alpha D glucosamine 2 3 bis3R 3 hydroxymyristoyl beta D glucosaminyl 1 phosphate phosphohydrolase | H2O + UDP-2,3-bis(3-hydroxytetradecanoyl)glucosamine → Lipid X + UMP + 2 H+ | cytosol_0 | 3.6.1.54 | unknown gene | -
CTP:3-deoxy-D-manno-octulosonate cytidylyltransferase | KDO + CTP → PPi + H+ + CMP-KDO | cytosol_0 | 2.7.7.38 | unknown gene | -
D glycero beta D manno heptose 7 phosphate aldose ketose isomerase | Sedoheptulose7-phosphate → D-Glycero-D-manno-heptose7-phosphate | cytosol_0 | 5.3.1.28 | unknown gene | -
ATP D glycero beta D manno heptose 7 phosphate 1 phosphotransferase | ATP + D-Glycero-D-manno-heptose7-phosphate → H+ + ADP + D-Glycero-D-manno-heptose1-7-bisphosphate | cytosol_0 | 2.7.1.167 | unknown gene | -
D glycero beta D manno heptose 1 7 bisphosphate 7 phosphohydrolase | H2O + D-Glycero-D-manno-heptose1-7-bisphosphate → Phosphate + D-Glycero-D-manno-heptose1-phosphate | cytosol_0 | 3.1.3.82 | unknown gene | -
ATP D glycero beta D manno heptose 1 phosphate adenylyltransferase | D-Glycero-D-manno-heptose1-phosphate + ATP → PPi + ADP-D-glycero-D-manno-heptose | cytosol_0 | 2.7.7.70 | unknown gene | -
ADP-D-glycero-D-manno-heptose 6-epimerase | ADP-D-glycero-D-manno-heptose → ADP-L-glycero-D-manno-heptose | cytosol_0 | 5.1.3.20 | unknown gene | -

Subsystem: Lipopolysaccharide biosynthesis